A KEGG organism pathway
Organism: Bacillus velezensis FZB42 (Prokaryotes > Bacteria > Bacilli > Bacillus)
Derived from the reference map by orthology, which does not show that the pathway is active here.

## Reaction sequence 1
Step 1: D-Ribulose 5-phosphate + Formaldehyde <=> D-arabino-Hex-3-ulose 6-phosphate (R05338, EC 4.1.2.43). Catalysed by 3-hexulose-6-phosphate synthase: hxlA (RBAM_003630).
Step 2: D-arabino-Hex-3-ulose 6-phosphate <=> D-Fructose 6-phosphate (R05339, EC 5.3.1.27). Catalysed by 6-phospho-3-hexuloisomerase: hxlB (RBAM_003620).
Step 3: D-Fructose 6-phosphate => D-Fructose 1,6-bisphosphate. ATP + D-Fructose 6-phosphate <=> ADP + D-Fructose 1,6-bisphosphate (R00756, EC 2.7.1.11). Catalysed by 6-phosphofructokinase 1: RBAM_026240.
Step 4: D-Fructose 1,6-bisphosphate <=> D-Glyceraldehyde 3-phosphate. D-Fructose 1,6-bisphosphate <=> Glycerone phosphate + D-Glyceraldehyde 3-phosphate (R01068, EC 4.1.2.13). Catalysed by fructose-bisphosphate aldolase, class II: RBAM_034280.

## Reaction sequence 2
Step 1: 3-Phospho-D-glycerate => 3-Phosphonooxypyruvate. 3-Phospho-D-glycerate + NAD+ <=> 3-Phosphonooxypyruvate + NADH + H+ (R01513, EC 1.1.1.95). Catalysed by D-3-phosphoglycerate dehydrogenase / 2-oxoglutarate reductase: RBAM_018760, RBAM_021220.
Step 2: 3-Phosphonooxypyruvate => O-Phospho-L-serine. O-Phospho-L-serine + 2-Oxoglutarate <=> 3-Phosphonooxypyruvate + L-Glutamate (R04173, EC 2.6.1.52). Catalysed by phosphoserine aminotransferase: serC (RBAM_010260).
Step 3: O-Phospho-L-serine => L-Serine. O-Phospho-L-serine + H2O <=> L-Serine + Orthophosphate (R00582, EC 3.1.3.3). Catalysed by phosphoserine phosphatase: RBAM_025980.

## Further reactions
  Glycine => L-Serine. 5,10-Methylenetetrahydrofolate + Glycine + H2O <=> Tetrahydrofolate + L-Serine (R00945, EC 2.1.2.1). Catalysed by glycine hydroxymethyltransferase: glyA (RBAM_034060).
  2-Phospho-D-glycerate <=> Phosphoenolpyruvate. 2-Phospho-D-glycerate <=> Phosphoenolpyruvate + H2O (R00658, EC 4.2.1.11). Catalysed by enolase 1/2/3: eno (RBAM_031260).
  Oxaloacetate => (S)-Malate. (S)-Malate + NAD+ <=> Oxaloacetate + NADH + H+ (R00342, EC 1.1.1.37). Catalysed by malate dehydrogenase: mdh (RBAM_026160).
  Acetate <=> Acetyl phosphate. ATP + Acetate <=> ADP + Acetyl phosphate (R00315, EC 2.7.2.1). Catalysed by acetate kinase: RBAM_026400.
  Acetyl phosphate <=> Acetyl-CoA. Acetyl-CoA + Orthophosphate <=> CoA + Acetyl phosphate (R00230, EC 2.3.1.8). Catalysed by phosphate acetyltransferase: pta (RBAM_034850).
  Acetate <=> Acetyl-CoA. ATP + Acetate + CoA <=> AMP + Diphosphate + Acetyl-CoA (R00235, EC 6.2.1.1). Catalysed by acetyl-CoA synthetase: RBAM_026490, acsA (RBAM_026800).
  (2R)-3-Sulfolactate => 3-Sulfopyruvate. (2R)-3-Sulfolactate + NAD+ <=> 3-Sulfopyruvate + NADH + H+ (R07136, EC 1.1.1.37). Catalysed by malate dehydrogenase: mdh.
  D-Fructose 1,6-bisphosphate => D-Fructose 6-phosphate. D-Fructose 1,6-bisphosphate + H2O <=> D-Fructose 6-phosphate + Orthophosphate (R00762, EC 3.1.3.11). Catalysed by fructose-1,6-bisphosphatase II: glpX (RBAM_034250); fructose-1,6-bisphosphatase III: RBAM_037000.
  L-Serine => 5,10-Methylenetetrahydromethanopterin. L-Serine + 5,6,7,8-Tetrahydromethanopterin <=> 5,10-Methylenetetrahydromethanopterin + Glycine + H2O (R09099, EC 2.1.2.1). Catalysed by glycine hydroxymethyltransferase: glyA.
  2-Phospho-D-glycerate <=> 3-Phospho-D-glycerate (R01518, EC 5.4.2.12). Catalysed by 2,3-bisphosphoglycerate-independent phosphoglycerate mutase: gpmI (RBAM_031270).
  Formate => CO2. Formate + NAD+ <=> H+ + CO2 + NADH (R00519, EC 1.17.1.9). Catalysed by formate dehydrogenase major subunit: RBAM_012270, RBAM_024320.
  S-(Hydroxymethyl)glutathione => S-Formylglutathione. S-(Hydroxymethyl)glutathione + NAD+ <=> S-Formylglutathione + NADH + H+ (R06983, EC 1.1.1.284). Catalysed by S-(hydroxymethyl)glutathione dehydrogenase / alcohol dehydrogenase: RBAM_003560, RBAM_005890.

This pathway is Methane metabolism - Bacillus velezensis FZB42.
KEGG pathway bay00680
Class: Metabolism > Energy metabolism

## Modules complete in this genome
  Serine biosynthesis, glycerate-3P => serine (M00020)
  Formaldehyde assimilation, ribulose monophosphate pathway (M00345)
